Dioxin degradation in Campylobacter jejuni subsp. jejuni (strain S3)
Subsystem of Path2Models BMID000000142668, a genome-scale metabolic model of Campylobacter jejuni subsp. jejuni (strain S3). It holds 1 reaction and 1 gene.
The model assigns no subsystems; reactions are grouped by the KEGG pathway of their KEGG reaction, so a group may be only a fragment of its pathway. Arrows are two-way because the pipeline did not curate directions.

- (3E)-2-oxohex-3-enedioate <=> (3E)-2-oxohex-3-enedioate in the intracellular. R03966 (EC 5.3.2.-, 5.3.2.6), encoded by CJS3_0260.